Xanthomonas_campestris_pv._campestris_str._ATCC_33913_SEED_model (yw595/SEED): Tryptophan metabolism
Organism: Xanthomonas campestris pv. campestris str. ATCC 33913
5 reactions and 4 genes.
The model file names no subsystems; reactions are grouped by the subsystem or pathway that their identifiers have in BiGG, VMH, KEGG or MetaCyc, so a group may be only a fragment of its pathway.

1. L-Kynurenine,NADPH:oxygen oxidoreductase (3-hydroxylating) (rxn01438), EC 1.14.13.9
   NADPH + O2 + H+ + L-Kynurenine -> H2O + NADP + 3-Hydroxy-L-kynurenine  (cytosol)
   Genes: peg.1665

2. 3-Hydroxy-L-kynurenine hydrolase (rxn01930), EC 3.7.1.3
   H2O + 3-Hydroxy-L-kynurenine -> L-Alanine + H+ + 3-Hydroxyanthranilate  (cytosol)
   Genes: peg.1666

3. 3-Hydroxyanthranilate:oxygen 3,4-oxidoreductase (decyclizing) (rxn01927), EC 1.13.11.6
   O2 + 3-Hydroxyanthranilate -> H+ + 2-Amino-3-carboxymuconate semialdehyde  (cytosol)
   Genes: peg.1668

4. rxn02989
   2-Amino-3-carboxymuconate semialdehyde -> H2O + Quinolinate  (cytosol)
   Genes: peg.1668

5. L-tryptophan:oxygen 2,3-oxidoreductase (decyclizing) (rxn00478), EC 1.13.11.11
   O2 + L-Tryptophan -> N-Formylkynurenine  (cytosol)
   Genes: peg.475